SRR9219862.asm1 (Gibbons-Lab/2021_microbiome_course_data): Nucleotide Salvage Pathway
Organism: an organism or community that the file does not name
151 reactions and 125 genes.
The model file names no subsystems; reactions are grouped by the subsystem or pathway that their identifiers have in BiGG, VMH, KEGG or MetaCyc, so a group may be only a fragment of its pathway.

1. 2',3'-cyclic-nucleotide phosphodiesterase (UMP) (periplasm) (23PDE2pp), EC 3.1.4.16
   2',3'-Cyclic UMP + H2O -> 3 UMP + H+  (periplasm)
   Genes: k141_435_55

2. 3'-nucleotidase (UMP) (periplasm) (3NTD2pp), EC 3.1.3.6
   3 UMP + H2O -> Phosphate + Uridine  (periplasm)
   Genes: k141_435_55 or k141_75_17

3. 2',3'-cyclic-nucleotide phosphodiesterase (CMP) (periplasm) (23PDE4pp), EC 3.1.4.16
   2',3'-Cyclic CMP + H2O -> 3 CMP + H+  (periplasm)
   Genes: k141_435_55

4. 3'-nucleotidase (CMP) (periplasm) (3NTD4pp), EC 3.1.3.6
   3 CMP + H2O -> Cytidine + Phosphate  (periplasm)
   Genes: k141_1212_30 or k141_435_55 or k141_75_17

5. 2',3'-cyclic-nucleotide phosphodiesterase (AMP) (periplasm) (23PDE7pp), EC 3.1.4.16
   2',3'-Cyclic AMP + H2O -> 3 AMP + H+  (periplasm)
   Genes: k141_435_55

6. 3'-nucleotidase (AMP) (periplasm) (3NTD7pp), EC 3.1.3.6
   3 AMP + H2O -> Adenosine + Phosphate  (periplasm)
   Genes: k141_1212_30 or k141_435_55 or k141_75_17

7. 2',3'-cyclic-nucleotide phosphodiesterase (GMP) (periplasm) (23PDE9pp), EC 3.1.4.16
   2',3'-Cyclic GMP + H2O -> Guanosine 3 phosphate + H+  (periplasm)
   Genes: k141_435_55

8. 3'-nucleotidase (GMP) (periplasm) (3NTD9pp), EC 3.1.3.6
   Guanosine 3 phosphate + H2O -> Guanosine + Phosphate  (periplasm)
   Genes: k141_435_55 or k141_75_17

9. Adenylate kinase (ADK1), EC 2.7.4.3
   AMP + ATP <-> 2 ADP  (cytosol)
   Genes: k141_75_106

10. Adentylate kinase (GTP) (ADK3), EC 2.7.4.10, 2.7.4.4
   AMP + GTP <-> ADP + GDP  (cytosol)
   Genes: k141_75_106

11. Adenylate cyclase (ADNCYC), EC 4.6.1.1
   ATP -> CAMP + Diphosphate  (cytosol)
   Genes: k141_342_18 or k141_89_36

12. 3',5'-cyclic-nucleotide phosphodiesterase (PDE1), EC 3.1.4.17, 3.1.4.53
   CAMP + H2O -> AMP + H+  (cytosol)
   Genes: k141_1218_4 or k141_901_67

13. ADPribose diphosphatase (ADPRDP), EC 3.6.1.13
   ADPribose + H2O -> AMP + 2 H+ + Alpha-D-Ribose 5-phosphate  (cytosol)
   Genes: k141_59_14 or k141_715_54 or k141_901_69

14. AMP nucleosidase (AMPN), EC 3.2.2.4
   AMP + H2O -> Adenine + Alpha-D-Ribose 5-phosphate  (cytosol)
   Genes: k141_1025_14

15. Adenine deaminase (ADD), EC 3.5.4.2
   Adenine + H2O + H+ -> Hypoxanthine + Ammonium  (cytosol)
   Genes: k141_342_14

16. Hypoxanthine dehydrogenase (HXAND), EC 1.17.1.4
   H2O + Hypoxanthine + Nicotinamide adenine dinucleotide -> H+ + Nicotinamide adenine dinucleotide - reduced + Xanthine  (cytosol)
   Genes: k141_595_21 or k141_595_22 or k141_595_23 or k141_595_30 or k141_595_36 or (k141_595_21 and k141_595_22) or (k141_595_21 and k141_595_23) or (k141_595_23 and k141_595_35) or (k141_595_21 and k141_595_22 and k141_595_23)

17. Purine-nucleoside phosphorylase (Xanthosine) (PUNP7), EC 2.4.2.-, 2.4.2.1
   Phosphate + Xanthosine <-> Alpha-D-Ribose 1-phosphate + Xanthine  (cytosol)
   Genes: k141_1080_147 or k141_155_29

18. Purine-nucleoside phosphorylase (Adenosine) (PUNP1), EC 2.4.2.1
   Adenosine + Phosphate <-> Adenine + Alpha-D-Ribose 1-phosphate  (cytosol)
   Genes: k141_1080_147 or k141_155_29

19. Adenine phosphoribosyltransferase (ADPT), EC 2.4.2.7, 2.4.2.8
   Adenine + 5-Phospho-alpha-D-ribose 1-diphosphate -> AMP + Diphosphate  (cytosol)
   Genes: k141_75_101 or k141_783_15

20. Purine-nucleoside phosphorylase (Deoxyadenosine) (PUNP2), EC 2.4.2.1
   Deoxyadenosine + Phosphate <-> 2-Deoxy-D-ribose 1-phosphate + Adenine  (cytosol)
   Genes: k141_1080_147 or k141_155_29

21. Deoxyuridine phosphorylase (DURIPP), EC 2.4.2.1, 2.4.2.2, 2.4.2.3, 2.4.2.4
   Deoxyuridine + Phosphate <-> 2-Deoxy-D-ribose 1-phosphate + Uracil  (cytosol)
   Genes: k141_1080_147 or k141_155_29 or k141_155_31 or k141_89_79

22. Purine-nucleoside phosphorylase (Deoxyguanosine) (PUNP4), EC 2.4.2.1, 2.4.2.4
   Deoxyguanosine + Phosphate <-> 2-Deoxy-D-ribose 1-phosphate + Guanine  (cytosol)
   Genes: k141_1080_147 or k141_155_29

23. Purine-nucleoside phosphorylase (Deoxyinosine) (PUNP6), EC 2.4.2.1, 2.4.2.4
   Deoxyinosine + Phosphate <-> 2-Deoxy-D-ribose 1-phosphate + Hypoxanthine  (cytosol)
   Genes: k141_1080_147 or k141_155_29

24. Thymidine phosphorylase (TMDPP), EC 2.4.2.2, 2.4.2.4
   Phosphate + Thymidine <-> 2-Deoxy-D-ribose 1-phosphate + Thymine  (cytosol)
   Genes: k141_1080_147 or k141_155_31

25. Hypoxanthine phosphoribosyltransferase (Hypoxanthine) (HXPRT), EC 2.4.2.8
   Hypoxanthine + 5-Phospho-alpha-D-ribose 1-diphosphate -> IMP + Diphosphate  (cytosol)
   Genes: k141_783_15 or k141_912_24

26. 5'-nucleotidase (IMP) (NTD11), EC 3.1.3.5, 3.1.3.99
   H2O + IMP -> Inosine + Phosphate  (cytosol)
   Genes: k141_1212_30 or k141_358_18 or k141_715_56 or k141_75_112

27. Inosine hydrolase (INSH), EC 3.2.2.1, 3.2.2.2, 3.2.2.8
   H2O + Inosine -> Hypoxanthine + D-Ribose  (cytosol)
   Genes: k141_337_18 or k141_834_64 or k141_84_72

28. Purine-nucleoside phosphorylase (Inosine) (PUNP5), EC 2.4.2.1, 2.4.2.15
   Inosine + Phosphate <-> Hypoxanthine + Alpha-D-Ribose 1-phosphate  (cytosol)
   Genes: k141_1080_147 or k141_155_29

29. Purine-nucleoside phosphorylase (Guanosine) (PUNP3), EC 2.4.2.1, 2.4.2.15
   Guanosine + Phosphate <-> Guanine + Alpha-D-Ribose 1-phosphate  (cytosol)
   Genes: k141_1080_147 or k141_155_29

30. Guanine deaminase (GUAD), EC 3.5.4.3
   Guanine + H2O + H+ -> Ammonium + Xanthine  (cytosol)
   Genes: k141_553_33 or k141_595_38

31. Xanthine dehydrogenase (XAND), EC 1.17.1.4
   H2O + Nicotinamide adenine dinucleotide + Xanthine -> H+ + Nicotinamide adenine dinucleotide - reduced + Urate  (cytosol)
   Genes: k141_595_22 or k141_595_23 or k141_595_30 or k141_595_36 or (k141_595_21 and k141_595_22) or (k141_595_21 and k141_595_23) or (k141_595_23 and k141_595_35) or (k141_595_21 and k141_595_22 and k141_595_23)

32. Xanthine phosphoribosyltransferase (XPPT), EC 2.4.2.22, 2.4.2.8
   5-Phospho-alpha-D-ribose 1-diphosphate + Xanthine -> Diphosphate + Xanthosine 5'-phosphate  (cytosol)
   Genes: k141_783_15 or k141_912_24

33. 5'-nucleotidase (XMP) (NTD10), EC 3.1.3.5
   H2O + Xanthosine 5'-phosphate -> Phosphate + Xanthosine  (cytosol)
   Genes: k141_1212_30 or k141_358_15 or k141_358_18 or k141_435_55 or k141_75_112

34. Xanthosine hydrolase (XTSNH), EC 3.2.2.1
   H2O + Xanthosine -> D-Ribose + Xanthine  (cytosol)
   Genes: k141_337_18 or k141_834_64 or k141_84_72

35. Guanine phosphoribosyltransferase (GUAPRT), EC 2.4.2.22, 2.4.2.7, 2.4.2.8
   Guanine + 5-Phospho-alpha-D-ribose 1-diphosphate -> GMP + Diphosphate  (cytosol)
   Genes: k141_75_101 or k141_783_15 or k141_912_24

36. Guanylate kinase (GMP:ATP) (GK1), EC 2.7.4.8
   ATP + GMP <-> ADP + GDP  (cytosol)
   Genes: k141_405_28

37. 5'-nucleotidase (GMP) (NTD9), EC 3.1.3.5
   GMP + H2O -> Guanosine + Phosphate  (cytosol)
   Genes: k141_1212_30 or k141_358_15 or k141_358_18 or k141_435_55 or k141_715_56 or k141_75_112 or k141_834_77

38. Guanosine kinase (GSNK), EC 2.7.1.73
   ATP + Guanosine -> ADP + GMP + H+  (cytosol)
   Genes: k141_75_109

39. Pyrimidine-nucleoside phosphorylase (uracil) (PYNP2r), EC 2.4.2.2, 2.4.2.3
   Phosphate + Uridine <-> Alpha-D-Ribose 1-phosphate + Uracil  (cytosol)
   Genes: k141_155_31 or k141_89_79

40. Dihydrouracil dehydrogenase (NAD) (DURADx), EC 1.3.1.1
   5,6-dihydrouracil + Nicotinamide adenine dinucleotide <-> H+ + Nicotinamide adenine dinucleotide - reduced + Uracil  (cytosol)
   Genes: k141_84_86 or k141_84_87 or (k141_84_86 and k141_84_87)

41. Pyrimidine oxygenase (PYROX)
   H+ + Nicotinamide adenine dinucleotide - reduced + O2 + Uracil -> Nicotinamide adenine dinucleotide + Ureidoacrylate peracid  (cytosol)
   Genes: k141_588_66 or (k141_588_66 and k141_588_71)

42. Peroxyureidoacrylate hydrolase (URACPAH), EC 3.5.1.110
   H2O + Ureidoacrylate peracid -> Carbamate + H+ + Peroxyaminoacrylate  (cytosol)
   Genes: k141_588_70

43. Carbamate deaminase (CBMD), EC 3.5.1.110, 4.2.1.104
   Carbamate + 2 H+ -> CO2 + Ammonium  (cytosol)
   Genes: none (spontaneous)

44. Peroxyaminoacrylate reductase (POAACR)
   Nicotinamide adenine dinucleotide - reduced + Peroxyaminoacrylate -> 3-Aminoacrylate + H2O + Nicotinamide adenine dinucleotide  (cytosol)
   Genes: k141_588_69

45. 3-aminoacrylate hydrolase (3AMACHYD), EC 3.5.1.-
   3-Aminoacrylate + H2O + H+ -> Malonate semialdehyde + Ammonium  (cytosol)
   Genes: k141_588_68

46. Uracil phosphoribosyltransferase (UPPRT), EC 2.4.2.9
   5-Phospho-alpha-D-ribose 1-diphosphate + Uracil -> Diphosphate + UMP  (cytosol)
   Genes: k141_1080_217

47. 5'-nucleotidase (UMP) (NTD2), EC 3.1.3.5
   H2O + UMP -> Phosphate + Uridine  (cytosol)
   Genes: k141_1212_30 or k141_155_40 or k141_358_18 or k141_435_55 or k141_75_112 or k141_834_77

48. Uridine kinase  ATPUridine (URIK1), EC 2.7.1.213, 2.7.1.48
   ATP + Uridine -> ADP + H+ + UMP  (cytosol)
   Genes: k141_590_42

49. UMP kinase (UMPK), EC 2.7.4.14, 2.7.4.22, 2.7.4.4
   ATP + UMP <-> ADP + UDP  (cytosol)
   Genes: k141_783_24 or k141_783_60 or k141_903_15 or (k141_783_60 and k141_903_15)

50. Uridine kinase (GTP:Uridine) (URIK2), EC 2.7.1.48
   GTP + Uridine -> GDP + H+ + UMP  (cytosol)
   Genes: k141_590_42

51. Insosine kinase (INSK), EC 2.7.1.73
   ATP + Inosine -> ADP + H+ + IMP  (cytosol)
   Genes: k141_75_109

52. Ap4A synthetase (AP4AS), EC 2.7.7
   2 ATP + H+ -> P1,P4-Bis(5'-adenosyl) tetraphosphate + Diphosphate  (cytosol)
   Genes: k141_330_147 or k141_595_45

53. Ap4A hydrolase (AP4AH), EC 3.6.1.41
   P1,P4-Bis(5'-adenosyl) tetraphosphate + H2O -> 2 ADP + 2 H+  (cytosol)
   Genes: k141_337_40

54. ATP amine hydrolysis (spontaneous) (ATPHs), EC 3.5.4.17, 3.5.4.18
   ATP + H2O + H+ -> ITP + Ammonium  (cytosol)
   Genes: none (spontaneous)

55. Adentylate kinase (ITP) (ADK4)
   AMP + ITP <-> ADP + IDP  (cytosol)
   Genes: k141_75_106

56. Nucleoside-triphosphatase (ITP) (NTP10), EC 3.6.1.5
   H2O + ITP -> H+ + IDP + Phosphate  (cytosol)
   Genes: k141_155_17 or k141_660_28

57. Nucleoside triphosphate pyrophosphorylase (itp) (NTPP9), EC 3.6.1.-, 3.6.1.8, 3.6.1.9
   H2O + ITP -> H+ + IMP + Diphosphate  (cytosol)
   Genes: k141_144_4 or k141_595_108

58. Cytosine deaminase (CSND), EC 3.5.4.1
   Cytosine + H2O + H+ -> Ammonium + Uracil  (cytosol)
   Genes: k141_553_33 or k141_759_14

59. Cytidylate kinase (CMP) (CYTK1), EC 2.7.4.14, 2.7.4.25
   ATP + CMP <-> ADP + CDP  (cytosol)
   Genes: k141_783_24 or k141_903_15

60. CDP phosphohydrolase (CDPPH), EC 3.6.1.5, 3.6.1.6
   CDP + H2O -> CMP + H+ + Phosphate  (cytosol)
   Genes: k141_402_54

61. Nucleoside-diphosphate kinase (ATP:CDP) (NDPK3), EC 2.7.4.6
   ATP + CDP <-> ADP + CTP  (cytosol)
   Genes: k141_1080_295 or k141_75_106 or k141_902_240

62. Nucleoside-triphosphatase (CTP) (NTP5), EC 3.6.1.15, 3.6.1.5
   CTP + H2O -> CDP + H+ + Phosphate  (cytosol)
   Genes: k141_402_80 or k141_660_28

63. Pyruvate kinase(4) (PYK4), EC 2.7.1.40
   CDP + H+ + Phosphoenolpyruvate -> CTP + Pyruvate  (cytosol)
   Genes: k141_902_240 or k141_902_68

64. Nucleoside triphosphate pyrophosphorylase (ctp) (NTPP4), EC 3.6.1.65, 3.6.1.8, 3.6.1.9
   CTP + H2O -> CMP + H+ + Diphosphate  (cytosol)
   Genes: k141_144_4 or k141_902_157

65. Ribonucleoside triphosphate reductase  CTP (RNTR3), EC 1.17.4.2
   CTP + Reduced thioredoxin -> DCTP + H2O + Oxidized thioredoxin  (cytosol)
   Genes: k141_435_81 or k141_89_15

66. DCTP deaminase (DCTPD), EC 3.5.4.13
   DCTP + H2O + H+ -> DUTP + Ammonium  (cytosol)
   Genes: k141_590_41 or k141_684_1

67. DUTP diphosphatase (DUTPDP), EC 3.6.1.-, 3.6.1.23, 3.6.1.9
   DUTP + H2O -> DUMP + H+ + Diphosphate  (cytosol)
   Genes: k141_1080_18 or k141_144_4 or k141_402_77

68. 5'-nucleotidase (dUMP) (NTD1), EC 3.1.3.5, 3.1.3.89
   DUMP + H2O -> Deoxyuridine + Phosphate  (cytosol)
   Genes: k141_1080_56 or k141_1212_30 or k141_155_40 or k141_435_55

69. Deoxyuridine kinase (ATP:Deoxyuridine) (DURIK1), EC 2.7.1.145, 2.7.1.21
   ATP + Deoxyuridine -> ADP + DUMP + H+  (cytosol)
   Genes: k141_166_79

70. Thymidylate synthase (TMDS), EC 2.1.1.45
   DUMP + 5,10-Methylenetetrahydrofolate -> 7,8-Dihydrofolate + DTMP  (cytosol)
   Genes: k141_806_13

71. DTMP kinase (DTMPK), EC 2.7.4.12, 2.7.4.13, 2.7.4.9
   ATP + DTMP <-> ADP + DTDP  (cytosol)
   Genes: k141_588_150

72. Nucleoside-diphosphate kinase (ATP:dTDP) (NDPK4), EC 2.7.4.6
   ATP + DTDP <-> ADP + DTTP  (cytosol)
   Genes: k141_1080_295 or k141_75_106

73. Nucleoside triphosphate pyrophosphorylase (dttp) (NTPP7), EC 3.6.1.19, 3.6.1.9
   DTTP + H2O -> DTMP + H+ + Diphosphate  (cytosol)
   Genes: k141_1080_18 or k141_144_4 or k141_992_184

74. 5'-nucleotidase (dTMP) (NTD5), EC 3.1.3.35, 3.1.3.5, 3.1.3.89
   DTMP + H2O -> Phosphate + Thymidine  (cytosol)
   Genes: k141_1080_56 or k141_1212_30 or k141_155_40 or k141_358_18 or k141_435_55

75. Thymidine kinase (ATP:thymidine) (TMDK1), EC 2.7.1.145, 2.7.1.21
   ATP + Thymidine -> ADP + DTMP + H+  (cytosol)
   Genes: k141_166_79

76. RE2954 (PYK6)
   DTDP + H+ + Phosphoenolpyruvate -> DTTP + Pyruvate  (cytosol)
   Genes: k141_902_68

77. Uridylate kinase (dUMP) (URIDK2r), EC 2.7.4.13, 2.7.4.4, 2.7.4.9
   ATP + DUMP <-> ADP + DUDP  (cytosol)
   Genes: k141_588_150 or k141_783_60 or k141_903_15

78. Nucleoside-diphosphate kinase (ATP:dUDP) (NDPK6), EC 2.7.4.6
   ATP + DUDP <-> ADP + DUTP  (cytosol)
   Genes: k141_1080_295 or k141_75_106

79. Nucleoside-diphosphate kinase (ATP:dCDP) (NDPK7), EC 2.7.4.6
   ATP + DCDP <-> ADP + DCTP  (cytosol)
   Genes: k141_1080_295 or k141_75_106

80. Nucleoside triphosphate pyrophosphorylase (dctp) (NTPP3), EC 3.6.1.12, 3.6.1.65, 3.6.1.9
   DCTP + H2O -> DCMP + H+ + Diphosphate  (cytosol)
   Genes: k141_1080_18 or k141_144_4 or k141_902_157

81. Cytidylate kinase (dCMP) (CYTK2), EC 2.7.4.13, 2.7.4.14, 2.7.4.25
   ATP + DCMP <-> ADP + DCDP  (cytosol)
   Genes: k141_903_15

82. 5'-nucleotidase (dCMP) (NTD3), EC 3.1.3.5, 3.1.3.89
   DCMP + H2O -> Deoxycytidine + Phosphate  (cytosol)
   Genes: k141_1080_56 or k141_1212_30 or k141_358_18 or k141_435_55

83. Deoxycytidine deaminase (DCYTD), EC 3.5.4.5
   Deoxycytidine + H2O + H+ -> Deoxyuridine + Ammonium  (cytosol)
   Genes: k141_84_90

84. Ribonucleoside-triphosphate reductase (CTP) (flavodoxin) (RNTR3c)
   CTP + Flavodoxin (reduced) - obsolete -> DCTP + Flavodoxin (oxidized) - obsolete + H2O  (cytosol)
   Genes: (k141_435_81 and k141_595_50) or (k141_435_81 and k141_834_95) or (k141_376_5 and k141_435_80 and k141_435_81 and k141_595_50) or (k141_376_5 and k141_435_80 and k141_435_81 and k141_834_95)

85. Ribonucleoside-diphosphate reductase (CDP) (RNDR3), EC 1.17.4.1
   CDP + Reduced thioredoxin -> DCDP + H2O + Oxidized thioredoxin  (cytosol)
   Genes: k141_1082_2 or k141_553_10 or k141_89_15 or (k141_1080_1 and k141_1080_2) or (k141_1080_1 and k141_553_10) or (k141_1080_1 and k141_75_127) or (k141_1080_1 and k141_89_15) or (k141_1212_107 and k141_1212_108) or (k141_1080_1 and k141_1080_2 and k141_553_10) or (k141_1080_1 and k141_1080_2 and k141_89_15) or (k141_1212_107 and k141_1212_108 and k141_1212_109)

86. Ribonucleoside-diphosphate reductase (CDP) (glutaredoxin) (RNDR3b)
   CDP + Glutaredoxin (reduced) -> DCDP + Glutaredoxin (oxidized) + H2O  (cytosol)
   Genes: k141_285_42 or (k141_1212_107 and k141_1212_108 and k141_285_42) or (k141_1212_107 and k141_1212_108 and k141_402_50) or (k141_1212_107 and k141_1212_108 and k141_588_116) or (k141_1212_107 and k141_1212_108 and k141_903_72)

87. Diguanylate cyclase (DGUNC)
   2 GTP -> Cyclic diguanosine monophosphate + 2 Diphosphate  (cytosol)
   Genes: k141_1208_101 or k141_1208_49 or k141_298_41 or k141_330_104 or k141_402_11 or k141_587_12 or k141_588_84 or k141_590_43 or k141_625_39 or k141_75_19 or k141_902_124 or k141_902_131 or k141_902_132

88. GTP diphosphohydrolase (GTPH1), EC 3.6.1.5
   GTP + 2 H2O -> GMP + 2 H+ + 2 Phosphate  (cytosol)
   Genes: k141_405_30

89. GTP amine hydrolysis (spontaneous) (GTPHs)
   GTP + H2O + H+ -> Ammonium + XTP  (cytosol)
   Genes: none (spontaneous)

90. Nucleoside triphosphate pyrophosphorylase (xtp) (NTPP11), EC 3.6.1.-, 3.6.1.66
   H2O + XTP -> H+ + Diphosphate + Xanthosine 5'-phosphate  (cytosol)
   Genes: k141_144_4 or k141_595_108

91. Guanylate cyclase (GUACYC), EC 4.6.1.1, 4.6.1.2
   GTP -> 3',5'-Cyclic GMP + Diphosphate  (cytosol)
   Genes: k141_1208_101 or k141_1208_49 or k141_1212_142

92. 3',5'-cyclic-nucleotide phosphodiesterase (PDE4), EC 3.1.4.17, 3.1.4.35
   3',5'-Cyclic GMP + H2O -> GMP + H+  (cytosol)
   Genes: k141_1208_49 or k141_1218_4 or k141_590_43 or k141_902_108

93. Linear diguanylate phosphodiesterase (LDGUNPD)
   5-Phosphoguanylyl(3->5)guanosine + H2O -> 2 GMP + H+  (cytosol)
   Genes: k141_1208_49

94. Nucleoside diphosphatase  GDP (NDP3), EC 3.6.1.42, 3.6.1.5, 3.6.1.6
   GDP + H2O -> GMP + H+ + Phosphate  (cytosol)
   Genes: k141_402_54 or k141_588_186

95. Nucleoside diphosphatase  UDP (NDP7), EC 3.1.3.2, 3.6.1.5, 3.6.1.6, 3.6.1.9
   H2O + UDP -> H+ + Phosphate + UMP  (cytosol)
   Genes: k141_402_54

96. Nucleoside-diphosphate kinase (ATP:GDP) (NDPK1), EC 2.7.4.6
   ATP + GDP <-> ADP + GTP  (cytosol)
   Genes: k141_1080_295 or k141_75_106 or k141_902_240

97. Nucleoside-diphosphate kinase (ATP:UDP) (NDPK2), EC 2.7.4.6
   ATP + UDP <-> ADP + UTP  (cytosol)
   Genes: k141_1080_295 or k141_75_106

98. Nucleoside triphosphate pyrophosphorylase (utp) (NTPP8), EC 3.6.1.8, 3.6.1.9
   H2O + UTP -> H+ + Diphosphate + UMP  (cytosol)
   Genes: k141_144_4 or k141_992_184

99. Ribonucleoside triphosphate reductase  UTP (RNTR4), EC 1.17.4.2
   Reduced thioredoxin + UTP -> DUTP + H2O + Oxidized thioredoxin  (cytosol)
   Genes: k141_435_81 or k141_89_15

100. Ribonucleoside-triphosphate reductase (UTP) (flavodoxin) (RNTR4c)
   Flavodoxin (reduced) - obsolete + UTP -> DUTP + Flavodoxin (oxidized) - obsolete + H2O  (cytosol)
   Genes: (k141_435_81 and k141_595_50) or (k141_435_81 and k141_834_95) or (k141_376_5 and k141_435_80 and k141_435_81 and k141_595_50) or (k141_376_5 and k141_435_80 and k141_435_81 and k141_834_95)

101. Nicotinate-nucleotide adenylyltransferase (NNATr), EC 2.7.7.1, 2.7.7.18
   ATP + H+ + Nicotinate D-ribonucleotide <-> Deamino-NAD+ + Diphosphate  (cytosol)
   Genes: k141_834_59

102. 5'-nucleotidase (XMP) (NTD10pp), EC 3.1.3.5
   H2O + Xanthosine 5'-phosphate -> Phosphate + Xanthosine  (periplasm)
   Genes: k141_330_64 or k141_75_112

103. 5'-nucleotidase (IMP) (NTD11pp), EC 3.1.3.5, 3.1.3.99
   H2O + IMP -> Inosine + Phosphate  (periplasm)
   Genes: k141_330_64 or k141_75_112

104. 5'-nucleotidase (dIMP) (periplasm) (NTD12pp)
   DIMP C10H12N4O7P + H2O -> Deoxyinosine + Phosphate  (periplasm)
   Genes: k141_330_64 or k141_75_112

105. 5'-nucleotidase (dUMP) (NTD1pp), EC 3.1.3.5, 3.1.3.89
   DUMP + H2O -> Deoxyuridine + Phosphate  (periplasm)
   Genes: k141_330_64 or k141_75_112

106. 5'-nucleotidase (UMP) (NTD2pp), EC 3.1.3.5
   H2O + UMP -> Phosphate + Uridine  (periplasm)
   Genes: k141_330_64 or k141_75_112 or k141_75_17

107. 5'-nucleotidase (dCMP) (NTD3pp), EC 3.1.3.5, 3.1.3.89
   DCMP + H2O -> Deoxycytidine + Phosphate  (periplasm)
   Genes: k141_330_64 or k141_75_112

108. 5'-nucleotidase (CMP) (NTD4), EC 3.1.3.5, 3.1.3.91
   CMP + H2O -> Cytidine + Phosphate  (cytosol)
   Genes: k141_1212_30 or k141_358_18 or k141_435_55 or k141_75_112 or k141_834_77

109. Cytidine deaminase (CYTD), EC 3.5.4.5
   Cytidine + H2O + H+ -> Ammonium + Uridine  (cytosol)
   Genes: k141_84_90

110. ATP:cytidine 5'-phosphotransferase (CYTDK1), EC 2.7.1.213, 2.7.1.48
   ATP + Cytidine -> ADP + CMP + H+  (cytosol)
   Genes: k141_590_42

111. Cytidine kinase (GTP) (CYTDK2), EC 2.7.1.213, 2.7.1.48
   Cytidine + GTP -> CMP + GDP + H+  (cytosol)
   Genes: k141_590_42

112. 5'-nucleotidase (CMP) (NTD4pp), EC 3.1.3.5, 3.1.3.91
   CMP + H2O -> Cytidine + Phosphate  (periplasm)
   Genes: k141_330_64 or k141_75_112 or k141_75_17

113. 5'-nucleotidase (dTMP) (NTD5pp), EC 3.1.3.35, 3.1.3.5, 3.1.3.89
   DTMP + H2O -> Phosphate + Thymidine  (periplasm)
   Genes: k141_330_64 or k141_75_112

114. 5'-nucleotidase (dAMP) (NTD6pp), EC 3.1.3.5, 3.1.3.89
   DAMP + H2O -> Deoxyadenosine + Phosphate  (periplasm)
   Genes: k141_330_64 or k141_75_112

115. 5'-nucleotidase (AMP) (NTD7), EC 3.1.3.5
   AMP + H2O -> Adenosine + Phosphate  (cytosol)
   Genes: k141_1212_30 or k141_358_15 or k141_358_18 or k141_435_55 or k141_715_56 or k141_75_112 or k141_834_77

116. Adenosine deaminase (ADA), EC 3.5.4.4
   Adenosine + H2O + H+ -> Inosine + Ammonium  (cytosol)
   Genes: k141_285_12 or k141_553_33

117. Adenosine kinase (ADNK1), EC 2.7.1.20, 2.7.1.74
   Adenosine + ATP -> ADP + AMP + H+  (cytosol)
   Genes: k141_75_106 or k141_902_145

118. 5'-nucleotidase (AMP) (NTD7pp), EC 3.1.3.5
   AMP + H2O -> Adenosine + Phosphate  (periplasm)
   Genes: k141_330_64 or k141_75_112 or k141_75_17

119. 5'-nucleotidase (dGMP) (NTD8pp), EC 3.1.3.5, 3.1.3.89
   DGMP + H2O -> Deoxyguanosine + Phosphate  (periplasm)
   Genes: k141_330_64 or k141_75_112

120. 5'-nucleotidase (GMP) (NTD9pp), EC 3.1.3.5
   GMP + H2O -> Guanosine + Phosphate  (periplasm)
   Genes: k141_330_64 or k141_75_112 or k141_75_17

121. Nucleoside-triphosphatase (GTP) (NTP3), EC 3.6.1.15, 3.6.1.5, 3.6.5.1, 3.6.5.2, 3.6.5.3, 3.6.5.4, 3.6.5.5, 3.6.5.6
   GTP + H2O -> GDP + H+ + Phosphate  (cytosol)
   Genes: k141_1212_60 or k141_155_63 or k141_402_31 or k141_435_8 or k141_660_28 or k141_715_2 or k141_84_60 or (k141_331_4 and k141_595_108 and k141_715_2)

122. Nucleoside-triphosphatase (GTP) (periplasm) (NTP3pp), EC 3.6.1.15, 3.6.1.5, 3.6.5.1, 3.6.5.2, 3.6.5.3, 3.6.5.4, 3.6.5.5, 3.6.5.6
   GTP + H2O -> GDP + H+ + Phosphate  (periplasm)
   Genes: k141_588_49

123. Nucleoside triphosphate pyrophosphorylase (gtp) (NTPP2), EC 3.6.1.-, 3.6.1.8, 3.6.1.9
   GTP + H2O -> GMP + H+ + Diphosphate  (cytosol)
   Genes: k141_144_4 or k141_59_14 or (k141_1212_107 and k141_1212_108)

124. Nucleoside triphosphate pyrophosphorylase (atp) (NTPP6), EC 3.6.1.8, 3.6.1.9
   ATP + H2O -> AMP + H+ + Diphosphate  (cytosol)
   Genes: k141_144_4 or k141_903_20

125. Nucleoside triphosphate tripolyhydrolase (NTPTP2)
   GTP + H2O -> Guanosine + Inorganic triphosphate  (cytosol)
   Genes: k141_783_51

126. Pyruvate kinase(2) (PYK2), EC 2.7.1.40
   H+ + Phosphoenolpyruvate + UDP -> Pyruvate + UTP  (cytosol)
   Genes: k141_902_240 or k141_902_68

127. Pyruvate kinase(3) (PYK3), EC 2.7.1.40
   GDP + H+ + Phosphoenolpyruvate -> GTP + Pyruvate  (cytosol)
   Genes: k141_902_240 or k141_902_68

128. Ribonucleoside-diphosphate reductase (ADP) (RNDR1), EC 1.17.4.1
   ADP + Reduced thioredoxin -> DADP + H2O + Oxidized thioredoxin  (cytosol)
   Genes: k141_1082_2 or k141_553_10 or k141_89_15 or (k141_1080_1 and k141_1080_2) or (k141_1080_1 and k141_553_10) or (k141_1080_1 and k141_75_127) or (k141_1080_1 and k141_89_15) or (k141_1212_107 and k141_1212_108) or (k141_1080_1 and k141_1080_2 and k141_553_10) or (k141_1080_1 and k141_1080_2 and k141_89_15) or (k141_1212_107 and k141_1212_108 and k141_1212_109)

129. Deoxyadenylate kinase (DADK), EC 2.7.4.11, 2.7.4.13, 2.7.4.3
   ATP + DAMP <-> ADP + DADP  (cytosol)
   Genes: k141_75_106

130. Nucleoside-diphosphate kinase (ATP:dADP) (NDPK8), EC 2.7.4.6
   ATP + DADP <-> ADP + DATP  (cytosol)
   Genes: k141_1080_295 or k141_75_106

131. DATP amine hydrolysis (spontaneous) (DATPHs)
   DATP + H2O + H+ -> DITP(4-) + Ammonium  (cytosol)
   Genes: none (spontaneous)

132. Nucleoside-triphosphatase (dITP) (NTP11)
   DITP(4-) + H2O -> DIDP; 2'-deoxyinosine-5'-diphosphate(3-) + H+ + Phosphate  (cytosol)
   Genes: k141_155_17 or k141_595_108

133. Nucleoside triphosphate pyrophosphorylase (ditp) (NTPP10), EC 3.6.1.-, 3.6.1.66
   DITP(4-) + H2O -> DIMP C10H12N4O7P + H+ + Diphosphate  (cytosol)
   Genes: k141_144_4 or k141_595_108

134. 5'-nucleotidase (dIMP) (NTD12)
   DIMP C10H12N4O7P + H2O -> Deoxyinosine + Phosphate  (cytosol)
   Genes: k141_1080_56 or k141_1212_30 or k141_715_56

135. Nucleoside triphosphate pyrophosphorylase (datp) (NTPP5), EC 3.6.1.19, 3.6.1.9
   DATP + H2O -> DAMP + H+ + Diphosphate  (cytosol)
   Genes: k141_144_4 or k141_902_57

136. 5'-nucleotidase (dAMP) (NTD6), EC 3.1.3.5, 3.1.3.89
   DAMP + H2O -> Deoxyadenosine + Phosphate  (cytosol)
   Genes: k141_1080_56 or k141_1212_30 or k141_358_15 or k141_358_18 or k141_435_55

137. Deoxyadenosine deaminase (DADA), EC 3.5.4.4
   Deoxyadenosine + H2O + H+ -> Deoxyinosine + Ammonium  (cytosol)
   Genes: k141_285_12 or k141_553_33

138. Ribonucleoside-diphosphate reductase (ADP) (glutaredoxin) (RNDR1b)
   ADP + Glutaredoxin (reduced) -> DADP + Glutaredoxin (oxidized) + H2O  (cytosol)
   Genes: k141_285_42 or (k141_1212_107 and k141_1212_108 and k141_285_42) or (k141_1212_107 and k141_1212_108 and k141_402_50) or (k141_1212_107 and k141_1212_108 and k141_588_116) or (k141_1212_107 and k141_1212_108 and k141_903_72)

139. Ribonucleoside-diphosphate reductase (GDP) (RNDR2), EC 1.17.4.1
   GDP + Reduced thioredoxin -> DGDP + H2O + Oxidized thioredoxin  (cytosol)
   Genes: k141_1082_2 or k141_553_10 or k141_89_15 or (k141_1080_1 and k141_1080_2) or (k141_1080_1 and k141_553_10) or (k141_1080_1 and k141_75_127) or (k141_1080_1 and k141_89_15) or (k141_1212_107 and k141_1212_108) or (k141_1080_1 and k141_1080_2 and k141_553_10) or (k141_1080_1 and k141_1080_2 and k141_89_15) or (k141_1212_107 and k141_1212_108 and k141_1212_109)

140. Deoxyguanylate kinase (dGMP:ATP) (DGK1), EC 2.7.4.12, 2.7.4.13, 2.7.4.8
   ATP + DGMP <-> ADP + DGDP  (cytosol)
   Genes: k141_405_28

141. Nucleoside-diphosphate kinase (ATP:dGDP) (NDPK5), EC 2.7.4.6
   ATP + DGDP <-> ADP + DGTP  (cytosol)
   Genes: k141_1080_295 or k141_75_106

142. Nucleoside triphosphate pyrophosphorylase (dgtp) (NTPP1), EC 3.6.1.-, 3.6.1.19, 3.6.1.9
   DGTP + H2O -> DGMP + H+ + Diphosphate  (cytosol)
   Genes: k141_144_4 or k141_59_14

143. 5'-nucleotidase (dGMP) (NTD8), EC 3.1.3.5, 3.1.3.89
   DGMP + H2O -> Deoxyguanosine + Phosphate  (cytosol)
   Genes: k141_1080_56 or k141_1212_30 or k141_358_15 or k141_358_18 or k141_435_55 or k141_715_56

144. Nucleoside triphosphate tripolyhydrolase (NTPTP1), EC 3.1.5.1
   DGTP + H2O -> Deoxyguanosine + Inorganic triphosphate  (cytosol)
   Genes: k141_783_51

145. Ribonucleoside-diphosphate reductase (GDP) (glutaredoxin) (RNDR2b)
   GDP + Glutaredoxin (reduced) -> DGDP + Glutaredoxin (oxidized) + H2O  (cytosol)
   Genes: k141_285_42 or (k141_1212_107 and k141_1212_108 and k141_285_42) or (k141_1212_107 and k141_1212_108 and k141_402_50) or (k141_1212_107 and k141_1212_108 and k141_588_116) or (k141_1212_107 and k141_1212_108 and k141_903_72)

146. Ribonucleoside-diphosphate reductase (UDP) (RNDR4), EC 1.17.4.1
   Reduced thioredoxin + UDP -> DUDP + H2O + Oxidized thioredoxin  (cytosol)
   Genes: k141_1082_2 or k141_144_4 or k141_553_10 or k141_89_15 or (k141_1080_1 and k141_1080_2) or (k141_1080_1 and k141_553_10) or (k141_1080_1 and k141_75_127) or (k141_1080_1 and k141_89_15) or (k141_1212_107 and k141_1212_108) or (k141_1080_1 and k141_1080_2 and k141_553_10) or (k141_1080_1 and k141_1080_2 and k141_89_15) or (k141_1212_107 and k141_1212_108 and k141_1212_109)

147. Ribonucleoside-diphosphate reductase (UDP) (glutaredoxin) (RNDR4b)
   Glutaredoxin (reduced) + UDP -> DUDP + Glutaredoxin (oxidized) + H2O  (cytosol)
   Genes: k141_285_42 or (k141_1212_107 and k141_1212_108 and k141_285_42) or (k141_1212_107 and k141_1212_108 and k141_402_50) or (k141_1212_107 and k141_1212_108 and k141_588_116) or (k141_1212_107 and k141_1212_108 and k141_903_72)

148. Ribonucleoside triphosphate reductase  ATP (RNTR1), EC 1.17.4.2
   ATP + Reduced thioredoxin -> DATP + H2O + Oxidized thioredoxin  (cytosol)
   Genes: k141_435_81 or k141_89_15

149. Ribonucleoside-triphosphate reductase (ATP) (flavodoxin) (RNTR1c)
   ATP + Flavodoxin (reduced) - obsolete -> DATP + Flavodoxin (oxidized) - obsolete + H2O  (cytosol)
   Genes: (k141_435_81 and k141_595_50) or (k141_435_81 and k141_834_95) or (k141_376_5 and k141_435_80 and k141_435_81 and k141_595_50) or (k141_376_5 and k141_435_80 and k141_435_81 and k141_834_95)

150. Ribonucleoside triphosphate reductase  GTP (RNTR2), EC 1.17.4.2
   GTP + Reduced thioredoxin -> DGTP + H2O + Oxidized thioredoxin  (cytosol)
   Genes: k141_435_81 or k141_89_15

151. Ribonucleoside-triphosphate reductase (GTP) (flavodoxin) (RNTR2c)
   Flavodoxin (reduced) - obsolete + GTP -> DGTP + Flavodoxin (oxidized) - obsolete + H2O  (cytosol)
   Genes: (k141_435_81 and k141_595_50) or (k141_435_81 and k141_834_95) or (k141_376_5 and k141_435_80 and k141_435_81 and k141_595_50) or (k141_376_5 and k141_435_80 and k141_435_81 and k141_834_95)

Genes: k141_435_55, k141_588_68, k141_75_17, k141_1212_30, k141_285_12, k141_553_33, k141_342_14, k141_75_106, k141_342_18, k141_89_36, k141_902_145, k141_59_14, k141_715_54, k141_901_69, k141_75_101, k141_783_15, k141_1025_14, k141_337_40, k141_330_147, k141_595_45, k141_402_54, k141_759_14, k141_84_90, k141_590_42, k141_783_24, k141_903_15, k141_590_41, k141_684_1, k141_405_28, k141_1208_101, k141_1208_49, k141_298_41, k141_330_104, k141_402_11, k141_587_12, k141_588_84, k141_590_43, k141_625_39, k141_75_19, k141_902_124, k141_902_131, k141_902_132, k141_588_150, k141_84_86, k141_84_87, k141_166_79, k141_1080_147, k141_155_29, k141_155_31, k141_89_79, k141_1080_18, k141_144_4, k141_402_77, k141_75_109, k141_405_30, k141_1212_142, k141_595_38, k141_912_24, k141_595_21, k141_595_22, k141_595_23, k141_595_30, k141_595_36, k141_595_35, k141_337_18, k141_834_64, k141_84_72, k141_588_186, k141_1080_295, k141_902_240, k141_834_59, k141_1080_56, k141_155_40, k141_358_15, k141_358_18, k141_75_112, k141_330_64, k141_715_56, k141_834_77, k141_155_17, k141_660_28, k141_595_108, k141_1212_60, k141_155_63, k141_402_31, k141_435_8, k141_715_2, k141_84_60, k141_331_4, k141_588_49, k141_402_80, k141_1212_107, k141_1212_108, k141_902_157, k141_902_57, k141_903_20, k141_992_184, k141_783_51, k141_1218_4, k141_901_67, k141_902_108, k141_588_69, k141_902_68, k141_588_66, k141_588_71, k141_1082_2, k141_553_10, k141_89_15, k141_1080_1, k141_1080_2, k141_75_127, k141_1212_109, k141_285_42, k141_402_50, k141_588_116, k141_903_72, k141_435_81, k141_595_50, k141_834_95, k141_376_5, k141_435_80, k141_806_13, k141_783_60, k141_1080_217, k141_588_70